Aminoacyl-tRNA biosynthesis - Lawsonia intracellularis PHE/MN1-00
KEGG pathway lip00970
Organism: Lawsonia intracellularis PHE/MN1-00 (Prokaryotes > Bacteria > Thermodesulfobacteriota > Lawsonia)
Genes are placed on KEGG's reference pathway by orthology. The organism may not use every step.
Class: Genetic Information Processing > Translation

Reactions
  L-Tyrosine => L-Tyrosyl-tRNA(Tyr). ATP + L-Tyrosine + tRNA(Tyr) <=> AMP + Diphosphate + L-Tyrosyl-tRNA(Tyr) (R02918, EC 6.1.1.1). Catalysed by tyrosyl-tRNA synthetase: tyrS (LI0022).
  L-Alanine => L-Alanyl-tRNA. ATP + L-Alanine + tRNA(Ala) <=> AMP + Diphosphate + L-Alanyl-tRNA (R03038, EC 6.1.1.7). Catalysed by alanyl-tRNA synthetase: alaS (LI1181).
  L-Arginine => L-Arginyl-tRNA(Arg). ATP + L-Arginine + tRNA(Arg) <=> AMP + Diphosphate + L-Arginyl-tRNA(Arg) (R03646, EC 6.1.1.19). Catalysed by arginyl-tRNA synthetase: argS (LI0229).
  L-Asparagine => L-Asparaginyl-tRNA(Asn). ATP + L-Asparagine + tRNA(Asn) <=> AMP + Diphosphate + L-Asparaginyl-tRNA(Asn) (R03648, EC 6.1.1.22). Catalysed by asparaginyl-tRNA synthetase: asnS (LI0704).
  L-Asparaginyl-tRNA(Asn) => L-Aspartyl-tRNA(Asn). L-Asparaginyl-tRNA(Asn) + L-Glutamate + Orthophosphate + ADP <=> L-Aspartyl-tRNA(Asn) + L-Glutamine + ATP + H2O (R04212, EC 6.3.5.6). Catalysed by aspartyl-tRNA(Asn)/glutamyl-tRNA(Gln) amidotransferase subunit A: LI0885; aspartyl-tRNA(Asn)/glutamyl-tRNA(Gln) amidotransferase subunit B: gatB (LI1007); aspartyl-tRNA(Asn)/glutamyl-tRNA(Gln) amidotransferase subunit C: LI0886.
  L-Cysteine => L-Cysteinyl-tRNA(Cys). ATP + L-Cysteine + tRNA(Cys) <=> AMP + Diphosphate + L-Cysteinyl-tRNA(Cys) (R03650, EC 6.1.1.16). Catalysed by cysteinyl-tRNA synthetase: cysS (LI0608).
  L-Glutamine => Glutaminyl-tRNA. ATP + L-Glutamine + tRNA(Gln) <=> AMP + Diphosphate + Glutaminyl-tRNA (R03652, EC 6.1.1.18). Catalysed by glutaminyl-tRNA synthetase: glnS (LI0493).
  Glutaminyl-tRNA => L-Glutamyl-tRNA(Gln). Glutaminyl-tRNA + L-Glutamate + Orthophosphate + ADP <=> L-Glutamyl-tRNA(Gln) + L-Glutamine + ATP + H2O (R03905, EC 6.3.5.7). Catalysed by aspartyl-tRNA(Asn)/glutamyl-tRNA(Gln) amidotransferase subunit A: LI0885; aspartyl-tRNA(Asn)/glutamyl-tRNA(Gln) amidotransferase subunit B: gatB; aspartyl-tRNA(Asn)/glutamyl-tRNA(Gln) amidotransferase subunit C: LI0886.
  Glycine => Glycyl-tRNA(Gly). ATP + Glycine + tRNA(Gly) <=> AMP + Diphosphate + Glycyl-tRNA(Gly) (R03654, EC 6.1.1.14). Catalysed by glycyl-tRNA synthetase alpha chain: glyQ (LI0300); glycyl-tRNA synthetase beta chain: glyS (LI0299).
  L-Histidine => L-Histidyl-tRNA(His). ATP + L-Histidine + tRNA(His) <=> AMP + Diphosphate + L-Histidyl-tRNA(His) (R03655, EC 6.1.1.21). Catalysed by histidyl-tRNA synthetase: hisS (LI0986).
  L-Isoleucine => L-Isoleucyl-tRNA(Ile). ATP + L-Isoleucine + tRNA(Ile) <=> AMP + Diphosphate + L-Isoleucyl-tRNA(Ile) (R03656, EC 6.1.1.5). Catalysed by isoleucyl-tRNA synthetase: ileS (LI1051).
  L-Leucine => L-Leucyl-tRNA. ATP + L-Leucine + tRNA(Leu) <=> AMP + Diphosphate + L-Leucyl-tRNA (R03657, EC 6.1.1.4). Catalysed by leucyl-tRNA synthetase: leuS (LI0152).
  L-Lysine => L-Lysyl-tRNA. ATP + L-Lysine + tRNA(Lys) <=> AMP + Diphosphate + L-Lysyl-tRNA (R03658, EC 6.1.1.6). Catalysed by lysyl-tRNA synthetase, class II: lysU (LI1027).
  L-Methionine => L-Methionyl-tRNA. ATP + L-Methionine + tRNA(Met) <=> AMP + Diphosphate + L-Methionyl-tRNA (R03659, EC 6.1.1.10). Catalysed by methionyl-tRNA synthetase: metG (LI1183).
  L-Methionyl-tRNA + 10-Formyltetrahydrofolate <=> Tetrahydrofolate + N-Formylmethionyl-tRNA (R03940, EC 2.1.2.9). Catalysed by methionyl-tRNA formyltransferase: fmt (LI0766).
  L-Phenylalanine => L-Phenylalanyl-tRNA(Phe). ATP + L-Phenylalanine + tRNA(Phe) <=> AMP + Diphosphate + L-Phenylalanyl-tRNA(Phe) (R03660, EC 6.1.1.20). Catalysed by phenylalanyl-tRNA synthetase alpha chain: pheS (LI0215); phenylalanyl-tRNA synthetase beta chain: pheT (LI0216).
  L-Proline => L-Prolyl-tRNA(Pro). ATP + L-Proline + tRNA(Pro) <=> AMP + Diphosphate + L-Prolyl-tRNA(Pro) (R03661, EC 6.1.1.15). Catalysed by prolyl-tRNA synthetase: proS (LI0390).
  L-Serine => L-Seryl-tRNA(Ser). ATP + L-Serine + tRNA(Ser) <=> AMP + Diphosphate + L-Seryl-tRNA(Ser) (R03662, EC 6.1.1.11). Catalysed by seryl-tRNA synthetase: serS (LI0114).
  L-Threonine => L-Threonyl-tRNA(Thr). ATP + L-Threonine + tRNA(Thr) <=> AMP + Diphosphate + L-Threonyl-tRNA(Thr) (R03663, EC 6.1.1.3). Catalysed by threonyl-tRNA synthetase: thrS (LI0212).
  L-Tryptophan => L-Tryptophanyl-tRNA(Trp). ATP + L-Tryptophan + tRNA(Trp) <=> AMP + Diphosphate + L-Tryptophanyl-tRNA(Trp) (R03664, EC 6.1.1.2). Catalysed by tryptophanyl-tRNA synthetase: trpS (LI0020).
  L-Valine => L-Valyl-tRNA(Val). ATP + L-Valine + tRNA(Val) <=> AMP + Diphosphate + L-Valyl-tRNA(Val) (R03665, EC 6.1.1.9). Catalysed by valyl-tRNA synthetase: valS (LI0648).
  L-Aspartate => L-Aspartyl-tRNA(Asp). tRNA(Asp) + L-Aspartate + ATP <=> L-Aspartyl-tRNA(Asp) + Diphosphate + AMP (R05577, EC 6.1.1.12). Catalysed by aspartyl-tRNA synthetase: aspS (LI0987).
  L-Glutamate => L-Glutamyl-tRNA(Glu). tRNA(Glu) + L-Glutamate + ATP <=> L-Glutamyl-tRNA(Glu) + Diphosphate + AMP (R05578, EC 6.1.1.17). Catalysed by glutamyl-tRNA synthetase: gltX (LI0462).
  L-Serine => L-Seryl-tRNA(Sec). ATP + L-Serine + tRNA(Sec) <=> AMP + Diphosphate + L-Seryl-tRNA(Sec) (R08218, EC 6.1.1.11). Catalysed by seryl-tRNA synthetase: serS.
  L-Seryl-tRNA(Sec) => L-Selenocysteinyl-tRNA(Sec). L-Seryl-tRNA(Sec) + Selenophosphoric acid <=> L-Selenocysteinyl-tRNA(Sec) + Orthophosphate (R08219, EC 2.9.1.1). Catalysed by L-seryl-tRNA(Ser) seleniumtransferase: selA (LI0132).
